Pyruvate metabolism - Chlamydia trachomatis L2b/Canada2
KEGG pathway ctln00620
Organism: Chlamydia trachomatis L2b/Canada2 (Prokaryotes > Bacteria > Chlamydiota > Chlamydia)
Derived from the reference map by orthology, which does not show that the pathway is active here.
Class: Metabolism > Carbohydrate metabolism

Pyruvate oxidation, pyruvate => acetyl-CoA (module M00307, complete in this genome)
1. Pyruvate + Thiamin diphosphate => 2-(alpha-Hydroxyethyl)thiamine diphosphate. Pyruvate + Thiamin diphosphate <=> 2-(alpha-Hydroxyethyl)thiamine diphosphate + CO2 (R00014, EC 1.2.4.1). Catalysed by pyruvate dehydrogenase E1 component subunit alpha: L2BCAN2_00251; pyruvate dehydrogenase E1 component subunit beta: L2BCAN2_00252.
2. 2-(alpha-Hydroxyethyl)thiamine diphosphate + Enzyme N6-(lipoyl)lysine <=> [Dihydrolipoyllysine-residue acetyltransferase] S-acetyldihydrolipoyllysine + Thiamin diphosphate (R03270, EC 1.2.4.1). Catalysed by pyruvate dehydrogenase E1 component subunit alpha: L2BCAN2_00251; pyruvate dehydrogenase E1 component subunit beta: L2BCAN2_00252.
3. [Dihydrolipoyllysine-residue acetyltransferase] S-acetyldihydrolipoyllysine <=> Acetyl-CoA + Enzyme N6-(dihydrolipoyl)lysine. Acetyl-CoA + Enzyme N6-(dihydrolipoyl)lysine <=> CoA + [Dihydrolipoyllysine-residue acetyltransferase] S-acetyldihydrolipoyllysine (R02569, EC 2.3.1.12). Catalysed by pyruvate dehydrogenase E2 component (dihydrolipoyllysine-residue acetyltransferase): L2BCAN2_00253.
- Alternative to steps 1-3: Pyruvate => Acetyl-CoA. Pyruvate + CoA + NAD+ <=> Acetyl-CoA + CO2 + NADH + H+ (R00209, EC 1.2.1.104). Catalysed by pyruvate dehydrogenase E1 component subunit alpha: L2BCAN2_00251; pyruvate dehydrogenase E1 component subunit beta: L2BCAN2_00252; dihydrolipoyl dehydrogenase: L2BCAN2_00585; pyruvate dehydrogenase E2 component (dihydrolipoyllysine-residue acetyltransferase): L2BCAN2_00253.
4. Enzyme N6-(dihydrolipoyl)lysine <=> Enzyme N6-(lipoyl)lysine. Enzyme N6-(dihydrolipoyl)lysine + NAD+ <=> Enzyme N6-(lipoyl)lysine + NADH + H+ (R07618, EC 1.8.1.4). Catalysed by dihydrolipoyl dehydrogenase: L2BCAN2_00585.

Further reactions
- Oxaloacetate <=> (S)-Malate. (S)-Malate + NAD+ <=> Oxaloacetate + NADH + H+ (R00342, EC 1.1.1.37). Catalysed by malate dehydrogenase: L2BCAN2_00390.
- Phosphoenolpyruvate => Pyruvate. ATP + Pyruvate <=> ADP + Phosphoenolpyruvate (R00200, EC 2.7.1.40). Catalysed by pyruvate kinase: L2BCAN2_00343.
- Acetyl-CoA => Malonyl-CoA. ATP + Acetyl-CoA + HCO3- <=> ADP + Orthophosphate + Malonyl-CoA (R00742, EC 6.4.1.2). Catalysed by acetyl-CoA carboxylase, biotin carboxylase subunit: L2BCAN2_00126; acetyl-CoA carboxylase carboxyl transferase subunit alpha: L2BCAN2_00271; acetyl-CoA carboxylase carboxyl transferase subunit beta: L2BCAN2_00299; acetyl-CoA carboxylase biotin carboxyl carrier protein: L2BCAN2_00125.
- Phosphoenolpyruvate => Pyruvate. Nucleoside triphosphate + Pyruvate <=> NDP + Phosphoenolpyruvate (R02320, EC 2.7.1.40). Catalysed by pyruvate kinase: L2BCAN2_00343.
- Oxaloacetate <=> Phosphoenolpyruvate. GTP + Oxaloacetate <=> GDP + Phosphoenolpyruvate + CO2 (R00431, EC 4.1.1.32). Catalysed by phosphoenolpyruvate carboxykinase (GTP): L2BCAN2_00751.
- Oxaloacetate <=> Phosphoenolpyruvate. ITP + Oxaloacetate <=> IDP + Phosphoenolpyruvate + CO2 (R00726, EC 4.1.1.32). Catalysed by phosphoenolpyruvate carboxykinase (GTP): L2BCAN2_00751.
- (S)-Malate <=> Fumarate. (S)-Malate <=> Fumarate + H2O (R01082, EC 4.2.1.2). Catalysed by fumarate hydratase, class II: L2BCAN2_00912.

Modules complete in this genome
- Pyruvate oxidation, pyruvate => acetyl-CoA (M00307)
